AGORA2 Acinetobacter calcoaceticus TG19585: Nucleotide interconversion
Organism: Acinetobacter calcoaceticus TG19585
66 reactions and 52 genes.

- AMP + ATP ⇌ 2 ADP in the cytosol. Adenylate Kinase (EC 2.7.4.3), encoded by 1221293.3.1883_17.peg.
- AMP + GTP ⇌ ADP + GDP in the cytosol. Adentylate Kinase (GTP) (EC 2.7.4.10, 2.7.4.4), encoded by 1221293.3.1883_17.peg.
- ATP → 3,5-cyclic AMP(1-) + Diphosphate in the cytosol. Adenylate Cyclase (EC 4.6.1.1), encoded by (B789_RS0102315 or B789_RS0115705) or (B789_RS0102315 or B789_RS0115705).
- 3,5-cyclic AMP(1-) + H2O → AMP + H+ in the cytosol. 3, 5-Cyclic-Nucleotide Phosphodiesterase (EC 3.1.4.17, 3.1.4.53), encoded by B789_RS0101000 or WP_017387805.1.
- ADPribose + H2O → AMP + 2 H+ + alpha-D-Ribose 5-phosphate in the cytosol. ADPribose Diphosphatase (EC 3.6.1.13), encoded by B789_RS0113845 or WP_017389279.1 or B789_RS0100995.
- L-aspartate + GTP + IMP → N6-(1,2-Dicarboxyethyl)-AMP + GDP + 2 H+ + phosphate in the cytosol. Adenylosuccinate Synthase (EC 6.3.4.4), encoded by 1221293.3.2436.peg.
- P(1),P(4)-bis(5-adenosyl) tetraphosphate(4-) + H2O → 2 ADP + 2 H+ in the cytosol. Ap4A hydrolase (EC 3.6.1.41), encoded by B789_RS0100750.
- H2O + adenosine 3,5-bismonophosphate(4-) → AMP + phosphate in the cytosol. 3, 5-Bisphosphate Nucleotidase (EC 3.1.3.7, 3.1.3.97), encoded by B789_RS0115655.
- 3,5-Cyclic nucleotide + H2O ⇌ Nucleoside 5-phosphate in the cytosol. 3,5-Cyclic-nucleotide 5-nucleotidohydrolase, encoded by WP_017387805.1 or B789_RS0101000.
- ATP + CMP ⇌ ADP + CDP in the cytosol. Cytidylate Kinase (CMP) (EC 2.7.4.14, 2.7.4.25), encoded by B789_RS0115530 or WP_017389503.1.
- AMP + CTP ⇌ ADP + CDP in the cytosol. adenylate kinase (CTP), encoded by 1221293.3.1883_17.peg.
- ATP + CDP ⇌ ADP + CTP in the cytosol. Nucleoside-Diphosphate Kinase (ATP:CDP) (EC 2.7.4.6), encoded by B789_RS0106625 or ndk [WP_003654870.1].
- CTP + H2O + H+ → Ammonium + UTP in the cytosol. dCTP deaminase (EC 3.5.4.13), encoded by dcd [WP_003653416.1] or B789_RS0110475.
- ATP + Ammonium + UTP → ADP + CTP + 2 H+ + phosphate in the cytosol. CTP Synthase (NH3) (EC 6.3.4.2), encoded by B789_RS0105255 or (WP_017388789.1 or B789_RS0109975).
- ATP + UDP ⇌ ADP + UTP in the cytosol. Nucleoside-Diphosphate Kinase (ATP:UDP) (EC 2.7.4.6), encoded by 1221293.3.1272_16.peg.
- AMP + UTP ⇌ ADP + UDP in the cytosol. Uridine triphosphate:AMP phosphotransferase (EC 2.7.4.10), encoded by 1221293.3.1883_17.peg.
- CDP + Reduced thioredoxin → dCDP + H2O + Oxidized thioredoxin in the cytosol. Ribonucleoside-Diphosphate Reductase (CDP) (EC 1.17.4.1), encoded by B789_RS0110695 or B789_RS0110685.
- AMP + dCTP ⇌ ADP + dCDP in the cytosol. adenylate kinase (dCTP), encoded by 1221293.3.1883_17.peg.
- ATP + dCMP ⇌ ADP + dCDP in the cytosol. Cytidylate Kinase (dCMP) (EC 2.7.4.13, 2.7.4.14, 2.7.4.25), encoded by B789_RS0115530 or WP_017389503.1.
- ATP + dCDP ⇌ ADP + dCTP in the cytosol. Nucleoside-Diphosphate Kinase (ATP:dCDP) (EC 2.7.4.6), encoded by B789_RS0106625 or ndk [WP_003654870.1].
- dCTP + H2O + H+ → dUTP + Ammonium in the cytosol. dCTP deaminase (EC 3.5.4.13), encoded by dcd [WP_003653416.1] or B789_RS0110475.
- AMP + dUTP ⇌ ADP + dUDP in the cytosol. adenylate kinase (dUTP), encoded by 1221293.3.1883_17.peg.
- ATP + dUDP ⇌ ADP + dUTP in the cytosol. Nucleoside-Diphosphate Kinase (ATP:dUDP) (EC 2.7.4.6), encoded by B789_RS0106625 or ndk [WP_003654870.1].
- ATP + dUMP ⇌ ADP + dUDP in the cytosol. ATP:dUMP Phosphotransferase (EC 3.2.1.18), encoded by (WP_003653783.1 or B789_RS0108120) or WP_017387875.1.
- ATP + dGMP ⇌ ADP + dGDP in the cytosol. Deoxyguanylate Kinase (dGMP:ATP) (EC 2.7.4.12, 2.7.4.13, 2.7.4.8), encoded by (WP_003653783.1 or B789_RS0108120) or WP_017388916.1 or (B789_RS0108120 or WP_003653783.1).
- AMP + dGTP ⇌ ADP + dGDP in the cytosol. adenylate kinase (dGTP), encoded by 1221293.3.1883_17.peg.
- ATP + dGDP ⇌ ADP + dGTP in the cytosol. Nucleoside-Diphosphate Kinase (ATP:dGDP) (EC 2.7.4.6), encoded by B789_RS0106625 or ndk [WP_003654870.1].
- dGTP + H2O → Deoxyguanosine + triphosphate(5-) in the cytosol. Nucleoside triphosphate tripolyhydrolase (EC 3.1.5.1), encoded by WP_017387859.1.
- AMP + triphosphate(5-) ⇌ ADP + Diphosphate in the cytosol. adenylate kinase (Inorganic triphosphate) (EC 2.7.4.3), encoded by WP_003652994.1 or B789_RS0109755.
- Deoxyuridine + phosphate ⇌ 2-Deoxy-D-ribose 1-phosphate + uracil in the cytosol. Deoxyuridine Phosphorylase (EC 2.4.2.1, 2.4.2.2, 2.4.2.3, 2.4.2.4), encoded by B789_RS0110995.
- H2O + IMP + NAD+ → H+ + NADH + Xanthosine 5-phosphate in the cytosol. IMP Dehydrogenase (EC 1.1.1.205), encoded by 1221293.3.1087_19.peg or 1221293.3.2549_19.peg.
- ATP + L-glutamine + H2O + Xanthosine 5-phosphate → AMP + L-glutamate + GMP + 2 H+ + Diphosphate in the cytosol. GMP Synthase (EC 6.3.5.2), encoded by 1221293.3.2217_17.peg or 1221293.3.968_17.peg.
- ATP + GMP ⇌ ADP + GDP in the cytosol. Guanylate Kinase (GMP:ATP) (EC 2.7.4.8), encoded by (WP_003653783.1 or B789_RS0108120) or (B789_RS0108120 or WP_003653783.1).
- dATP + GMP ⇌ dADP + GDP in the cytosol. guanylate kinase (GMPdATP) (EC 2.7.4.8), encoded by WP_003653783.1 or B789_RS0108120.
- AMP + dATP ⇌ ADP + dADP in the cytosol. adenylate kinase (dATP), encoded by 1221293.3.1883_17.peg.
- ATP + dADP ⇌ ADP + dATP in the cytosol. Nucleoside-Diphosphate Kinase (ATP:dADP) (EC 2.7.4.6), encoded by B789_RS0106625 or ndk [WP_003654870.1].
- ATP + dAMP(2-) ⇌ ADP + dADP in the cytosol. ATP:AMP Phosphotransferase Ec:2.7.4.11, encoded by WP_003652994.1 or B789_RS0109755.
- GMP + H2O → Guanosine + phosphate in the cytosol. 5-Nucleotidase (GMP) (EC 3.1.3.5), encoded by B789_RS0116375.
- Guanosine + H2O + H+ ⇌ Ammonium + xanthosine in the cytosol. Guanosine Aminohydrolase (EC 3.5.4.15), encoded by B789_RS0107400.
- phosphate + xanthosine ⇌ alpha-D-Ribose 1-phosphate + Xanthine in the cytosol. Purine-Nucleoside Phosphorylase (Xanthosine) (EC 2.4.2.-, 2.4.2.1), encoded by B789_RS0110995 or B789_RS0116675.
- Adenosine + phosphate ⇌ Adenine + alpha-D-Ribose 1-phosphate in the cytosol. Purine-Nucleoside Phosphorylase (Adenosine) (EC 2.4.2.1), encoded by B789_RS0110995.
- H2O + Xanthosine 5-phosphate → phosphate + xanthosine in the cytosol. 5-Nucleotidase (XMP) (EC 3.1.3.5), encoded by B789_RS0116375.
- H2O + Inosine → Hypoxanthine + D-ribose in the cytosol. Inosine hydrolase (EC 3.2.2.8), encoded by WP_017389820.1.
- H2O + Hypoxanthine + NAD+ → H+ + NADH + Xanthine in the cytosol. hypoxanthine dehydrogenase (EC 1.17.1.4), encoded by B789_RS0102675 or B789_RS0102670 or B789_RS0102670.
- ATP + GDP ⇌ ADP + GTP in the cytosol. Nucleoside-Diphosphate Kinase (ATP:GDP) (EC 2.7.4.6), encoded by B789_RS0106625 or ndk [WP_003654870.1].
- ATP + dIDP ⇌ ADP + dITP(4-) in the cytosol. Nucleoside-Diphosphate Kinase (ATP:DIDP) (EC 2.7.4.6), encoded by ndk [WP_003654870.1].
- ATP + Nucleoside phosphate ⇌ ADP + Nucleoside diphosphate in the cytosol. ATP:nucleoside-phosphate phosphotransferase, encoded by WP_003653783.1 or B789_RS0108120.
- dAMP(2-) + H2O → 2-deoxyadenosine + phosphate in the cytosol. 5-Nucleotidase (dAMP) (EC 3.1.3.5, 3.1.3.89), encoded by B789_RS0116375.
- 2-deoxyadenosine + H2O + H+ → Deoxyinosine + Ammonium in the cytosol. Deoxyadenosine Deaminase (EC 3.5.4.4), encoded by WP_017387675.1 or B789_RS0112645 or B789_RS0100325 or WP_005041965.1.
- AMP + H2O → Adenosine + phosphate in the cytosol. 5-Nucleotidase (AMP) (EC 3.1.3.5), encoded by B789_RS0116375.
- Adenosine + ATP → ADP + AMP + H+ in the cytosol. Adenosine Kinase (EC 2.7.1.20, 2.7.1.74), encoded by B789_RS0107510 or WP_017388484.1.
- dGMP + H2O → Deoxyguanosine + phosphate in the cytosol. 5-Nucleotidase (dGMP) (EC 3.1.3.5, 3.1.3.89), encoded by B789_RS0116375.
- 3,5-cyclic GMP(1-) + H2O → GMP + H+ in the cytosol. 3, 5-Cyclic-Nucleotide Phosphodiesterase (EC 3.1.4.17, 3.1.4.35), encoded by WP_017387805.1 or B789_RS0101000.
- H2O + Guanosine 3,5-bis(diphosphate) → GDP + Diphosphate in the cytosol. guanosine-3,5-bis(diphosphate) 3-diphosphatase (EC 3.1.7.2), encoded by B789_RS0108135.
- ADP + Reduced thioredoxin → dADP + H2O + Oxidized thioredoxin in the cytosol. Ribonucleoside-Diphosphate Reductase (ADP) (EC 1.17.4.1), encoded by B789_RS0110695 or B789_RS0110685.
- GDP + Reduced thioredoxin → dGDP + H2O + Oxidized thioredoxin in the cytosol. Ribonucleoside-Diphosphate Reductase (GDP) (EC 1.17.4.1), encoded by B789_RS0110695 or B789_RS0110685.
- Reduced thioredoxin + UDP → dUDP + H2O + Oxidized thioredoxin in the cytosol. Ribonucleoside-Diphosphate Reductase (UDP) (EC 1.17.4.1), encoded by B789_RS0110695 or B789_RS0110685.
- ATP + H+ + sulfate → 5-adenylyl sulfate(2-) + Diphosphate in the cytosol. Sulfate Adenylyltransferase (EC 2.7.7.4), encoded by 1221293.3.1861_10.peg or 1221293.3.1862_9.peg.
- 5-adenylyl sulfate(2-) + ATP → ADP + H+ + Phosphoadenosine phosphosulfate in the cytosol. Adenylyl-Sulfate Kinase (EC 2.7.1.25), encoded by 1221293.3.1862_9.peg.
- dUMP + 5,10-Methylenetetrahydrofolate → 7,8-Dihydrofolate + dTMP in the cytosol. Thymidylate Synthase (EC 2.1.1.45), encoded by 1221293.3.1311_20.peg.
- ATP + dTMP → ADP + dTDP in the cytosol. DTMP Kinase (EC 2.7.4.12, 2.7.4.13, 2.7.4.9), encoded by B789_RS0102020 or WP_017388916.1 or WP_017387875.1.
- AMP + dTTP ⇌ ADP + dTDP in the cytosol. adenylate kinase (dTTP), encoded by 1221293.3.1883_17.peg.
- ATP + dTDP ⇌ ADP + dTTP in the cytosol. Nucleoside-Diphosphate Kinase (ATP:dTDP) (EC 2.7.4.6), encoded by B789_RS0106625 or ndk [WP_003654870.1].
- ATP + UMP ⇌ ADP + UDP in the cytosol. UMP Kinase (EC 2.7.4.14, 2.7.4.22, 2.7.4.4), encoded by (WP_003652994.1 or B789_RS0109755) or (WP_003653783.1 or B789_RS0108120).
- Cytidine + ITP(3-) → CMP + H+ + IDP(3-) in the cytosol. ITPcytidine 5-phosphotransferase (EC 2.7.4.14), encoded by WP_017389503.1 or B789_RS0115530.
- ATP + IDP(3-) ⇌ ADP + ITP(3-) in the cytosol. Nucleoside-Diphosphate Kinase (ATP:IDP) (EC 2.7.4.6), encoded by B789_RS0106625 or ndk [WP_003654870.1].

Genes: 1221293.3.1883_17.peg, WP_003652994.1, B789_RS0109755, B789_RS0102315, B789_RS0115705, B789_RS0107510, WP_017388484.1, B789_RS0113845, WP_017389279.1, B789_RS0100995, 1221293.3.1862_9.peg, 1221293.3.2436.peg, B789_RS0100750, B789_RS0115655, WP_017387805.1, B789_RS0101000, B789_RS0105255, WP_017388789.1, B789_RS0109975, WP_017389503.1, B789_RS0115530, WP_017387675.1, B789_RS0112645, B789_RS0100325, WP_005041965.1, dcd, B789_RS0110475, WP_003653783.1, B789_RS0108120, WP_017388916.1, B789_RS0102020, WP_017387875.1, B789_RS0110995, 1221293.3.2217_17.peg, 1221293.3.968_17.peg, B789_RS0102675, B789_RS0102670, 1221293.3.1087_19.peg, 1221293.3.2549_19.peg, WP_017389820.1, B789_RS0106625, ndk, 1221293.3.1272_16.peg, B789_RS0116375, WP_017387859.1, B789_RS0108135, B789_RS0116675, B789_RS0110695, B789_RS0110685, 1221293.3.1861_10.peg, 1221293.3.1311_20.peg, B789_RS0107400